# Taurine and hypotaurine metabolism - Escherichia coli O25b:K100:H4-ST131 EC958 (UPEC)
KEGG pathway ecos00430
Organism: Escherichia coli O25b:K100:H4-ST131 EC958 (UPEC) (Prokaryotes > Bacteria > Enterobacteria > Escherichia)
Genes are placed on KEGG's reference pathway by orthology. The organism may not use every step.
Class: Metabolism > Metabolism of other amino acids

[Phosphate acetyltransferase-acetate kinase pathway, acetyl-CoA => acetate (module M00579, complete in this genome)]
(1) Acetyl-CoA <=> Acetyl phosphate. Acetyl-CoA + Orthophosphate <=> CoA + Acetyl phosphate (R00230, EC 2.3.1.8). Catalysed by phosphate acetyltransferase: EC958_2633.
(2) Acetyl phosphate <=> Acetate. ATP + Acetate <=> ADP + Acetyl phosphate (R00315, EC 2.7.2.1). Catalysed by acetate kinase: EC958_2632.

[Further reactions]
L-Cysteate => Taurine. L-Cysteate <=> Taurine + CO2 (R01682, EC 4.1.1.15). Catalysed by glutamate decarboxylase: gadA (EC958_3921), gadB (EC958_1756).
Taurine => 5-L-Glutamyl-taurine. (5-L-Glutamyl)-peptide + Taurine <=> Peptide + 5-L-Glutamyl-taurine (R01687, EC 2.3.2.2). Catalysed by gamma-glutamyltranspeptidase / glutathione hydrolase: EC958_3837.
Taurine => Aminoacetaldehyde + Sulfite. Taurine + 2-Oxoglutarate + Oxygen <=> Sulfite + Aminoacetaldehyde + Succinate + CO2 (R05320, EC 1.14.11.17). Catalysed by taurine dioxygenase: tauD (EC958_0507).
3-Sulfino-L-alanine => Hypotaurine. 3-Sulfino-L-alanine <=> Hypotaurine + CO2 (R02466, EC 4.1.1.15). Catalysed by glutamate decarboxylase: gadA, gadB.

[Compounds on the reference map, across all species]
Pyruvate; Acetyl-CoA; L-Glutamate; 2-Oxoglutarate; Acetate; L-Alanine; Acetaldehyde; Sulfite; L-Cysteine; Acetyl phosphate; Taurine; L-Cysteate; Hypotaurine; Sulfoacetaldehyde; 3-Sulfino-L-alanine; Cysteamine; Taurocyamine; N-Phosphotaurocyamine; Taurocholate; 2-Hydroxyethanesulfonate; 5-L-Glutamyl-taurine; Aminoacetaldehyde; Sulfoacetate; Sulfoacetyl-CoA

[Modules complete in this genome]
Phosphate acetyltransferase-acetate kinase pathway, acetyl-CoA => acetate (M00579)

[Related pathways]
Cysteine and methionine metabolism; Cyanoamino acid metabolism; Glutathione metabolism; Pyruvate metabolism; Sulfur metabolism
